Glycerolipid metabolism in Homo sapiens
Subsystem of blankName (QuantitativeBiology/ai-hackathon-humangem), a genome-scale metabolic model of Homo sapiens. It holds 76 reactions and 65 genes.

1. glycerol:NADP+ oxidoreductase (MAR00453), EC 1.1.1.1, 1.1.1.2, 1.1.1.21, 1.1.1.72
   glyceraldehyde + H+ + NADPH ⇌ glycerol + NADP+  (cytosol)
   Genes: AKR1B1 or AKR1A1 or ADH6 or ADH1A or ADH7 or ADH1B or ADH5 or AKR1B10 or ADH4 or ADH1C
   Evidence: PMID 11716357, 6753936, 6815419, 8916913, 9693960

2. D-Glyceraldehyde:NAD+ oxidoreductase (MAR00456), EC 1.2.1.3
   glyceraldehyde + H2O + NAD+ → glycerate + 2 H+ + NADH  (cytosol)
   Genes: ALDH3A2 or ALDH2 or ALDH1B1 or ALDH9A1 or ALDH7A1
   Evidence: PMID 12705826, 170276, 6189823, 6285247, 8155713

3. glycerol:NADP+ oxidoreductase (MAR00458), EC 1.1.1.1, 1.1.1.2, 1.1.1.21, 1.1.1.72
   glycerol + NADP+ → glyceraldehyde + H+ + NADPH  (mitochondria)
   Genes: AKR1B1 or AKR1A1 or ADH6 or ADH1A or ADH7 or ADH1B or ADH5 or AKR1B10 or ADH4 or ADH1C
   Evidence: PMID 11716357, 6753936, 6815419, 8916913, 9693960

4. D-Glyceraldehyde:NAD+ oxidoreductase (MAR00459), EC 1.2.1.3
   glyceraldehyde + H2O + NAD+ → glycerate + 2 H+ + NADH  (mitochondria)
   Genes: ALDH3A2 or ALDH2 or ALDH1B1 or ALDH9A1 or ALDH7A1
   Evidence: PMID 12705826, 170276, 6189823, 6285247, 8155713

5. phosphatidylcholine 2-acylhydrolase (MAR00463), EC 3.1.1.4
   H2O + PC-LD pool → 2-lysolecithin pool + H+ + fatty acid pool  (endoplasmic reticulum)
   Genes: PLA2G10 or PLA2G3 or PLA2G4C or PLA2G4A or PLA2G2D or PLA2G12A or PLA2G5 or PLA2G2F or PLA2G4D or PLB1 or PLA2G4F or PLA2G1B or PLAAT3 or PLA2G6 or PLA2G4E or PLA2G2A or PLA2G2E or PLA2G4B
   Evidence: PMID 11275266, 14744027, 7356635

6. MAR00486, EC 2.3.1.15
   lauroyl-CoA + sn-glycerol-3-phosphate → 1-acylglycerol-3P-laur + CoA  (cytosol)
   Genes: GPAM or GPAT3 or GPAT4 or GPAT2
   Evidence: PMID 12573444, 17170135, 17389595

7. MAR00487, EC 2.3.1.15
   sn-glycerol-3-phosphate + tridecanoyl-CoA → 1-acylglycerol-3P-tridec + CoA  (cytosol)
   Genes: GPAM or GPAT3 or GPAT4 or GPAT2
   Evidence: PMID 12573444, 17170135, 17389595

8. MAR00488, EC 2.3.1.15
   myristoyl-CoA + sn-glycerol-3-phosphate → 1-acylglycerol-3P-myrist + CoA  (cytosol)
   Genes: GPAM or GPAT3 or GPAT4 or GPAT2
   Evidence: PMID 12573444, 17170135, 17389595

9. MAR00489, EC 2.3.1.15
   (9E)-tetradecenoyl-CoA + sn-glycerol-3-phosphate → 1-acylglycerol-3P-9-tetrade + CoA  (cytosol)
   Genes: GPAM or GPAT3 or GPAT4 or GPAT2
   Evidence: PMID 12573444, 17170135, 17389595

10. MAR00490, EC 2.3.1.15
   (7Z)-tetradecenoyl-CoA + sn-glycerol-3-phosphate → 1-acylglycerol-3P-7-tetrade + CoA  (cytosol)
   Genes: GPAM or GPAT3 or GPAT4 or GPAT2
   Evidence: PMID 12573444, 17170135, 17389595

11. MAR00491, EC 2.3.1.15
   5-tetradecenoyl-CoA + sn-glycerol-3-phosphate → 1-acylglycerol-3P-5-tetrade + CoA  (cytosol)
   Genes: GPAM or GPAT3 or GPAT4 or GPAT2
   Evidence: PMID 12573444, 17170135, 17389595

12. MAR00492, EC 2.3.1.15
   pentadecanoyl-CoA + sn-glycerol-3-phosphate → 1-acylglycerol-3P-pentade + CoA  (cytosol)
   Genes: GPAM or GPAT3 or GPAT4 or GPAT2
   Evidence: PMID 12573444, 17170135, 17389595

13. MAR00493, EC 2.3.1.15
   palmitoyl-CoA + sn-glycerol-3-phosphate → 1-acylglycerol-3P-palm + CoA  (cytosol)
   Genes: GPAM or GPAT3 or GPAT4 or GPAT2
   Evidence: PMID 12573444, 17170135, 17389595

14. MAR00494, EC 2.3.1.15
   palmitoleoyl-CoA + sn-glycerol-3-phosphate → 1-acylglycerol-3P-palmn + CoA  (cytosol)
   Genes: GPAM or GPAT3 or GPAT4 or GPAT2
   Evidence: PMID 12573444, 17170135, 17389595

15. MAR00495, EC 2.3.1.15
   7-hexadecenoyl-CoA + sn-glycerol-3-phosphate → 1-acylglycerol-3P-7-hexade + CoA  (cytosol)
   Genes: GPAM or GPAT3 or GPAT4 or GPAT2
   Evidence: PMID 12573444, 17170135, 17389595

16. MAR00496, EC 2.3.1.15
   heptadecanoyl-CoA + sn-glycerol-3-phosphate → 1-acylglycerol-3P-heptade + CoA  (cytosol)
   Genes: GPAM or GPAT3 or GPAT4 or GPAT2
   Evidence: PMID 12573444, 17170135, 17389595

17. MAR00497, EC 2.3.1.15
   (10Z)-heptadecenoyl-CoA + sn-glycerol-3-phosphate → 1-acylglycerol-3P-10-heptade + CoA  (cytosol)
   Genes: GPAM or GPAT3 or GPAT4 or GPAT2
   Evidence: PMID 12573444, 17170135, 17389595

18. MAR00498, EC 2.3.1.15
   9-heptadecenoyl-CoA + sn-glycerol-3-phosphate → 1-acylglycerol-3P-9-heptade + CoA  (cytosol)
   Genes: GPAM or GPAT3 or GPAT4 or GPAT2
   Evidence: PMID 12573444, 17170135, 17389595

19. MAR00499, EC 2.3.1.15
   sn-glycerol-3-phosphate + stearoyl-CoA → 1-acylglycerol-3P-stea + CoA  (cytosol)
   Genes: GPAM or GPAT3 or GPAT4 or GPAT2
   Evidence: PMID 12573444, 17170135, 17389595

20. MAR00500, EC 2.3.1.15
   (13Z)-octadecenoyl-CoA + sn-glycerol-3-phosphate → 1-acylglycerol-3P-13-octade + CoA  (cytosol)
   Genes: GPAM or GPAT3 or GPAT4 or GPAT2
   Evidence: PMID 12573444, 17170135, 17389595

21. MAR00501, EC 2.3.1.15
   cis-vaccenoyl-CoA + sn-glycerol-3-phosphate → 1-acylglycerol-3P-cis-vac + CoA  (cytosol)
   Genes: GPAM or GPAT3 or GPAT4 or GPAT2
   Evidence: PMID 12573444, 17170135, 17389595

22. MAR00502, EC 2.3.1.15
   oleoyl-CoA + sn-glycerol-3-phosphate → 1-acylglycerol-3P-ol + CoA  (cytosol)
   Genes: GPAM or GPAT3 or GPAT4 or GPAT2
   Evidence: PMID 12573444, 17170135, 17389595

23. MAR00503, EC 2.3.1.15
   (9E)-octadecenoyl-CoA + sn-glycerol-3-phosphate → 1-acylglycerol-3P-9-octade + CoA  (cytosol)
   Genes: GPAM or GPAT3 or GPAT4 or GPAT2
   Evidence: PMID 12573444, 17170135, 17389595

24. MAR00504, EC 2.3.1.15
   (7Z)-octadecenoyl-CoA + sn-glycerol-3-phosphate → 1-acylglycerol-3P-7-octade + CoA  (cytosol)
   Genes: GPAM or GPAT3 or GPAT4 or GPAT2
   Evidence: PMID 12573444, 17170135, 17389595

25. MAR00505, EC 2.3.1.15
   (6Z,9Z)-octadecadienoyl-CoA + sn-glycerol-3-phosphate → 1-acylglycerol-3P-6,9-octa + CoA  (cytosol)
   Genes: GPAM or GPAT3 or GPAT4 or GPAT2
   Evidence: PMID 12573444, 17170135, 17389595

26. MAR00506, EC 2.3.1.15
   nonadecanoyl-CoA + sn-glycerol-3-phosphate → 1-acylglycerol-3P-nanode + CoA  (cytosol)
   Genes: GPAM or GPAT3 or GPAT4 or GPAT2

27. MAR00507, EC 2.3.1.15
   eicosanoyl-CoA + sn-glycerol-3-phosphate → 1-acylglycerol-3P-eico + CoA  (cytosol)
   Genes: GPAM or GPAT3 or GPAT4 or GPAT2
   Evidence: PMID 12573444, 17170135, 17389595

28. MAR00508, EC 2.3.1.15
   (13Z)-eicosenoyl-CoA + sn-glycerol-3-phosphate → 1-acylglycerol-3P-13-eicose + CoA  (cytosol)
   Genes: GPAM or GPAT3 or GPAT4 or GPAT2
   Evidence: PMID 12573444, 17170135, 17389595

29. MAR00509, EC 2.3.1.15
   (11Z)-eicosenoyl-CoA + sn-glycerol-3-phosphate → 1-acylglycerol-3P-11-eico + CoA  (cytosol)
   Genes: GPAM or GPAT3 or GPAT4 or GPAT2
   Evidence: PMID 12573444, 17170135, 17389595

30. MAR00510, EC 2.3.1.15
   9-eicosenoyl-CoA + sn-glycerol-3-phosphate → 1-acylglycerol-3P-9-eicose + CoA  (cytosol)
   Genes: GPAM or GPAT3 or GPAT4 or GPAT2
   Evidence: PMID 12573444, 17170135, 17389595

31. MAR00511, EC 2.3.1.15
   (8Z,11Z)-eicosadienoyl-CoA + sn-glycerol-3-phosphate → 1-acylglycerol-3P-8,11-eico + CoA  (cytosol)
   Genes: GPAM or GPAT3 or GPAT4 or GPAT2
   Evidence: PMID 12573444, 17170135, 17389595

32. MAR00512, EC 2.3.1.15
   (5Z,8Z,11Z)-eicosatrienoyl-CoA + sn-glycerol-3-phosphate → 1-acylglycerol-3P-5,8,11-eico + CoA  (cytosol)
   Genes: GPAM or GPAT3 or GPAT4 or GPAT2
   Evidence: PMID 12573444, 17170135, 17389595

33. MAR00513, EC 2.3.1.15
   heneicosanoyl-CoA + sn-glycerol-3-phosphate → 1-acylglycerol-3P-heneico + CoA  (cytosol)
   Genes: GPAM or GPAT3 or GPAT4 or GPAT2

34. MAR00514, EC 2.3.1.15
   docosanoyl-CoA + sn-glycerol-3-phosphate → 1-acylglycerol-3P-docosa + CoA  (cytosol)
   Genes: GPAM or GPAT3 or GPAT4 or GPAT2
   Evidence: PMID 12573444, 17170135, 17389595

35. MAR00515, EC 2.3.1.15
   (13Z)-docosenoyl-CoA + sn-glycerol-3-phosphate → 1-acylglycerol-3P-13-docose + CoA  (cytosol)
   Genes: GPAM or GPAT3 or GPAT4 or GPAT2
   Evidence: PMID 12573444, 17170135, 17389595

36. MAR00516, EC 2.3.1.15
   (11Z)-docosenoyl-CoA + sn-glycerol-3-phosphate → 1-acylglycerol-3P-11-docose + CoA  (cytosol)
   Genes: GPAM or GPAT3 or GPAT4 or GPAT2
   Evidence: PMID 12573444, 17170135, 17389595

37. MAR00517, EC 2.3.1.15
   sn-glycerol-3-phosphate + tricosanoyl-CoA → 1-acylglycerol-3P-trico + CoA  (cytosol)
   Genes: GPAM or GPAT3 or GPAT4 or GPAT2
   Evidence: PMID 12573444, 17170135, 17389595

38. MAR00518, EC 2.3.1.15
   sn-glycerol-3-phosphate + tetracosanoyl-CoA → 1-acylglycerol-3P-tetraco + CoA  (cytosol)
   Genes: GPAM or GPAT3 or GPAT4 or GPAT2
   Evidence: PMID 12573444, 17170135, 17389595

39. MAR00519, EC 2.3.1.15
   (15Z)-tetracosenoyl-CoA + sn-glycerol-3-phosphate → 1-acylglycerol-3P-15-tetra + CoA  (cytosol)
   Genes: GPAM or GPAT3 or GPAT4 or GPAT2
   Evidence: PMID 12573444, 17170135, 17389595

40. MAR00520, EC 2.3.1.15
   hexacosanoyl-CoA + sn-glycerol-3-phosphate → 1-acylglycerol-3P-hexacosa + CoA  (cytosol)
   Genes: GPAM or GPAT3 or GPAT4 or GPAT2
   Evidence: PMID 12573444, 17170135, 17389595

41. MAR00521, EC 2.3.1.15
   hexacosenoyl-CoA + sn-glycerol-3-phosphate → 1-acylglycerol-3P-hexecose + CoA  (cytosol)
   Genes: GPAM or GPAT3 or GPAT4 or GPAT2
   Evidence: PMID 12573444, 17170135, 17389595

42. MAR00522, EC 2.3.1.15
   linolenoyl-CoA + sn-glycerol-3-phosphate → 1-acylglycerol-3P-linolen + CoA  (cytosol)
   Genes: GPAM or GPAT3 or GPAT4 or GPAT2
   Evidence: PMID 12573444, 17170135, 17389595

43. MAR00523, EC 2.3.1.15
   (6Z,9Z,12Z,15Z)-octadecatetraenoyl-CoA + sn-glycerol-3-phosphate → 1-acylglycerol-3P-6,9,12,15-octa + CoA  (cytosol)
   Genes: GPAM or GPAT3 or GPAT4 or GPAT2
   Evidence: PMID 12573444, 17170135, 17389595

44. MAR00524, EC 2.3.1.15
   (8Z,11Z,14Z,17Z)-eicosatetraenoyl-CoA + sn-glycerol-3-phosphate → 1-acylglycerol-3P-8,11,14,17-eico + CoA  (cytosol)
   Genes: GPAM or GPAT3 or GPAT4 or GPAT2
   Evidence: PMID 12573444, 17170135, 17389595

45. MAR00525, EC 2.3.1.15
   (5Z,8Z,11Z,14Z,17Z)-eicosapentaenoyl-CoA + sn-glycerol-3-phosphate → 1-acylglycerol-3P-5,8,11,14,17-eico + CoA  (cytosol)
   Genes: GPAM or GPAT3 or GPAT4 or GPAT2
   Evidence: PMID 12573444, 17170135, 17389595

46. MAR00526, EC 2.3.1.15
   (7Z,10Z,13Z,16Z,19Z)-docosapentaenoyl-CoA + sn-glycerol-3-phosphate → 1-acylglycerol-3P-7,10,13,16,19-docosa + CoA  (cytosol)
   Genes: GPAM or GPAT3 or GPAT4 or GPAT2
   Evidence: PMID 12573444, 17170135, 17389595

47. MAR00527, EC 2.3.1.15
   (9Z,12Z,15Z,18Z,21Z)-tetracosapentaenoyl-CoA + sn-glycerol-3-phosphate → 1-acylglycerol-3P-9,12,15,18,21-tetra + CoA  (cytosol)
   Genes: GPAM or GPAT3 or GPAT4 or GPAT2
   Evidence: PMID 12573444, 17170135, 17389595

48. MAR00528, EC 2.3.1.15
   (6Z,9Z,12Z,15Z,18Z,21Z)-tetracosahexaenoyl-CoA + sn-glycerol-3-phosphate → 1-acylglycerol-3P-6,9,12,15,18,21-tetra + CoA  (cytosol)
   Genes: GPAM or GPAT3 or GPAT4 or GPAT2
   Evidence: PMID 12573444, 17170135, 17389595

49. MAR00529, EC 2.3.1.15
   (4Z,7Z,10Z,13Z,16Z,19Z)-docosahexaenoyl-CoA + sn-glycerol-3-phosphate → 1-acylglycerol-3P-4,7,10,13,16,19-doco + CoA  (cytosol)
   Genes: GPAM or GPAT3 or GPAT4 or GPAT2
   Evidence: PMID 12573444, 17170135, 17389595

50. MAR00530, EC 2.3.1.15
   (11Z,14Z,17Z)-eicosatrienoyl-CoA + sn-glycerol-3-phosphate → 1-acylglycerol-3P-11,14,17-eico + CoA  (cytosol)
   Genes: GPAM or GPAT3 or GPAT4 or GPAT2
   Evidence: PMID 12573444, 17170135, 17389595

51. MAR00531, EC 2.3.1.15
   13,16,19-docosatrienoyl-CoA + sn-glycerol-3-phosphate → 1-acylglycerol-3P-13,16,19-doco + CoA  (cytosol)
   Genes: GPAM or GPAT3 or GPAT4 or GPAT2
   Evidence: PMID 12573444, 17170135, 17389595

52. MAR00532, EC 2.3.1.15
   10,13,16,19-docosatetraenoyl-CoA + sn-glycerol-3-phosphate → 1-acylglycerol-3P-10,13,16,19-doco + CoA  (cytosol)
   Genes: GPAM or GPAT3 or GPAT4 or GPAT2
   Evidence: PMID 12573444, 17170135, 17389595

53. MAR00533, EC 2.3.1.15
   12,15,18,21-tetracosatetraenoyl-CoA + sn-glycerol-3-phosphate → 1-acylglycerol-3P-12,15,18,21-tetra + CoA  (cytosol)
   Genes: GPAM or GPAT3 or GPAT4 or GPAT2
   Evidence: PMID 12573444, 17170135, 17389595

54. MAR00534, EC 2.3.1.15
   linoleoyl-CoA + sn-glycerol-3-phosphate → 1-acylglycerol-3P-lin + CoA  (cytosol)
   Genes: GPAM or GPAT3 or GPAT4 or GPAT2
   Evidence: PMID 12573444, 17170135, 17389595

55. MAR00535, EC 2.3.1.15
   gamma-linolenoyl-CoA + sn-glycerol-3-phosphate → 1-acylglycerol-3P-gamma-lin + CoA  (cytosol)
   Genes: GPAM or GPAT3 or GPAT4 or GPAT2
   Evidence: PMID 12573444, 17170135, 17389595

56. MAR00536, EC 2.3.1.15
   dihomo-gamma-linolenoyl-CoA + sn-glycerol-3-phosphate → 1-acylglycerol-3P-dihomo-gamma + CoA  (cytosol)
   Genes: GPAM or GPAT3 or GPAT4 or GPAT2
   Evidence: PMID 12573444, 17170135, 17389595

57. MAR00537, EC 2.3.1.15
   arachidonyl-CoA + sn-glycerol-3-phosphate → 1-acylglycerol-3P-arach + CoA  (cytosol)
   Genes: GPAM or GPAT3 or GPAT4 or GPAT2
   Evidence: PMID 12573444, 17170135, 17389595

58. MAR00538, EC 2.3.1.15
   (7Z,10Z,13Z,16Z)-docosatetraenoyl-CoA + sn-glycerol-3-phosphate → 1-acylglycerol-3P-7,10,13,16-docosa + CoA  (cytosol)
   Genes: GPAM or GPAT3 or GPAT4 or GPAT2
   Evidence: PMID 12573444, 17170135, 17389595

59. MAR00539, EC 2.3.1.15
   (9Z,12Z,15Z,18Z)-tetracosatetraenoyl-CoA + sn-glycerol-3-phosphate → 1-acylglycerol-3P-9,12,15,18-tetraco + CoA  (cytosol)
   Genes: GPAM or GPAT3 or GPAT4 or GPAT2
   Evidence: PMID 12573444, 17170135, 17389595

60. MAR00540, EC 2.3.1.15
   (6Z,9Z,12Z,15Z,18Z)-tetracosapentaenoyl-CoA + sn-glycerol-3-phosphate → 1-acylglycerol-3P-6,9,12,15,18-tetraco + CoA  (cytosol)
   Genes: GPAM or GPAT3 or GPAT4 or GPAT2
   Evidence: PMID 12573444, 17170135, 17389595

61. MAR00541, EC 2.3.1.15
   (4Z,7Z,10Z,13Z,16Z)-docosapentaenoyl-CoA + sn-glycerol-3-phosphate → 1-acylglycerol-3P-4,7,10,13,16-docosa + CoA  (cytosol)
   Genes: GPAM or GPAT3 or GPAT4 or GPAT2
   Evidence: PMID 12573444, 17170135, 17389595

62. MAR00542, EC 2.3.1.15
   (11Z,14Z)-eicosadienoyl-CoA + sn-glycerol-3-phosphate → 1-acylglycerol-3P-11,14-eicosa + CoA  (cytosol)
   Genes: GPAM or GPAT3 or GPAT4 or GPAT2
   Evidence: PMID 12573444, 17170135, 17389595

63. MAR00543, EC 2.3.1.15
   (13Z,16Z)-docosadienoyl-CoA + sn-glycerol-3-phosphate → 1-acylglycerol-3P-13,16-docosa + CoA  (cytosol)
   Genes: GPAM or GPAT3 or GPAT4 or GPAT2
   Evidence: PMID 12573444, 17170135, 17389595

64. MAR00544, EC 2.3.1.15
   10,13,16-docosatrienoyl-CoA + sn-glycerol-3-phosphate → 1-acylglycerol-3P-10,13,16-docosa + CoA  (cytosol)
   Genes: GPAM or GPAT3 or GPAT4 or GPAT2
   Evidence: PMID 12573444, 17170135, 17389595

65. ATP:acylglycerol 3-phosphotransferase (MAR00673), EC 2.7.1.94
   1-acylglycerol-LD-TG1 pool + ATP → ADP + H+ + 1-acylglycerol-3P pool  (cytosol)
   Genes: AGK

66. acyl-CoA:1-acyl-sn-glycerol-3-phosphate 2-O-acyltransferase (MAR00588), EC 2.3.1.51
   1-acylglycerol-3P pool + acyl-CoA pool → CoA + phosphatidate-LD-TAG pool  (cytosol)
   Genes: ABHD5 or AGPAT4 or MBOAT2 or AGPAT5 or AGPAT3 or AGPAT2 or MBOAT1 or LCLAT1 or AGPAT1
   Evidence: PMID 16620771

67. 1,2-diacyl-sn-glycerol 3-phosphate phosphohydrolase (MAR00596), EC 3.1.3.4
   H2O + phosphatidate-LD-TAG pool → 1,2-diacylglycerol-LD-TAG pool + Pi  (cytosol)
   Genes: PLPP1 or LPIN2 or PLPPR2 or PLPPR4 or PLPPR3 or LPIN3 or LPIN1 or PLPP2 or PLPP5 or PLPP3 or PLPP4
   Evidence: PMID 15258914, 8403799

68. ATP:acylglycerol 3-phosphotransferase (MAR00674), EC 2.7.1.94
   1-acylglycerol-LD-PC pool + ATP → ADP + H+ + 1-acylglycerol-3P pool  (cytosol)
   Genes: AGK

69. ATP:acylglycerol 3-phosphotransferase (MAR00675), EC 2.7.1.94
   1-acylglycerol-LD-PE pool + ATP → ADP + H+ + 1-acylglycerol-3P pool  (cytosol)
   Genes: AGK

70. ATP:acylglycerol 3-phosphotransferase (MAR00676), EC 2.7.1.94
   1-acylglycerol-LD-PS pool + ATP → ADP + H+ + 1-acylglycerol-3P pool  (cytosol)
   Genes: AGK

71. ATP:acylglycerol 3-phosphotransferase (MAR00677), EC 2.7.1.94
   1-acylglycerol-LD-PI pool + ATP → ADP + H+ + 1-acylglycerol-3P pool  (cytosol)
   Genes: AGK

72. ATP:acylglycerol 3-phosphotransferase (MAR00678), EC 2.7.1.94
   1-acylglycerol-LD-SM pool + ATP → ADP + H+ + 1-acylglycerol-3P pool  (cytosol)
   Genes: AGK

73. ethanolamine-phosphate phosphate-lyase (deaminating (MAR04296), EC 4.2.3.2
   ethanolamine-phosphate + H2O → acetaldehyde + H+ + NH3 + Pi  (cytosol)
   Genes: ETNPPL
   Evidence: PMID 5498429

74. Glycerone phosphate phosphohydrolase (MAR04390), EC 3.1.3.1
   DHAP + H2O ⇌ glycerone + Pi  (extracellular)
   Genes: ALPL or ALPP or ALPG or ALPI
   Evidence: PMID 1730777, 3042787

75. phosphatidylcholine 2-acylhydrolase (MAR05254), EC 3.1.1.4
   H2O + PC-LD pool → 2-lysolecithin pool + H+ + fatty acid pool  (lysosome)
   Genes: PLA2G10 or PLA2G3 or PLA2G4C or PLA2G4A or PLA2G2D or PLA2G12A or PLA2G5 or PLA2G2F or PLA2G4D or PLB1 or PLA2G4F or PLA2G1B or PLAAT3 or PLA2G6 or PLA2G4E or PLA2G2A or PLA2G2E or PLA2G4B
   Evidence: PMID 11275266, 14744027, 7356635

76. CDPethanolamine:1-alkyl-2-acylglycerol ethanolaminephosphotransferase (MAR07599), EC 2.7.8.1
   1-alkyl-2-acylglycerol + CDP-ethanolamine → 1-alkyl-2-acylglycerophosphoethanolamine + CMP + H+  (cytosol)
   Genes: CEPT1 or SELENOI